One subsystem of Results_151006_Anaerobic_0.25_iMM904_NADcorrected_1127_FTHFLm (tlawrence3/Tasmanian-Devil), a genome-scale metabolic model of Saccharomyces cerevisiae S288C: 8 reactions and 9 genes.
The model file names no subsystems; reactions are grouped by the subsystem or pathway that their identifiers have in BiGG, VMH, KEGG or MetaCyc, so a group may be only a fragment of its pathway.

reaction | equation | compartment | EC | gene rule | PMID
Argininosuccinate lyase | N omega L Arginino succinate ⇌ L_Arginine + Fumarate | cytosol | 4.3.2.1 | ARG4 | -
Carbamoyl-phosphate synthase (glutamine-hydrolysing) | 2 ATP + L_Glutamine + H2O + Bicarbonate → 2 ADP + Carbamoyl_phosphate + L_Glutamate + 2 H + Phosphate | cytosol | 6.3.5.5 | (CPA2 and CPA1) or URA2 | -
Glutamate 5-kinase | ATP + L_Glutamate → ADP + L Glutamate 5 phosphate | cytosol | 2.7.2.11 | PRO1 | -
Glutamate-5-semialdehyde dehydrogenase | L Glutamate 5 phosphate + H + Nicotinamide adenine dinucleotide phosphate reduced → L Glutamate 5 semialdehyde + NADP+ + Phosphate | cytosol | 1.2.1.41 | PRO2 | -
Glutamate 5 semialdehyde dehydrogenase | L Glutamate 5 phosphate + H + Nicotinamide adenine dinucleotide reduced → L Glutamate 5 semialdehyde + NAD+ + Phosphate | cytosol | 1.2.1.41 | PRO2 | -
Ornithine Decarboxylase | H + Ornithine → CO2 + Putrescine | cytosol | 4.1.1.17 | SPE1 | -
Ornithine transaminase | 2_Oxoglutarate + Ornithine → L Glutamate 5 semialdehyde + L_Glutamate | cytosol | 2.6.1.13 | CAR2 | -
Pyrroline-5-carboxylate reductase | 1 Pyrroline 5 carboxylate + 2 H + Nicotinamide adenine dinucleotide phosphate reduced → NADP+ + L_Proline | cytosol | 1.5.1.2 | PRO3 | -

Subsystem: Arginine and proline metabolism